Valine, leucine and isoleucine degradation - Pseudonocardia sp. HH130629-09
KEGG pathway pseh00280
Organism: Pseudonocardia sp. HH130629-09 (Prokaryotes > Bacteria > Actinomycetota > Pseudonocardia)
The steps and any description are KEGG's general ones. This genome's genes are matched to them by orthology.
Class: Metabolism > Amino acid metabolism

## Leucine degradation, leucine => acetoacetate + acetyl-CoA (module M00036, complete in this genome)
1. L-Leucine <=> 4-Methyl-2-oxopentanoate. L-Leucine + 2-Oxoglutarate <=> 4-Methyl-2-oxopentanoate + L-Glutamate (R01090, EC 2.6.1.42). Catalysed by branched-chain amino acid aminotransferase: XF36_08805.
2. 4-Methyl-2-oxopentanoate + Enzyme N6-(lipoyl)lysine => [Dihydrolipoyllysine-residue (2-methylpropanoyl)transferase] S-(3-methylbutanoyl)dihydrolipoyllysine. 4-Methyl-2-oxopentanoate + Thiamin diphosphate <=> 3-Methyl-1-hydroxybutyl-ThPP + CO2 (R07601, EC 1.2.4.4). Catalysed by 2-oxoisovalerate dehydrogenase E1 component subunit alpha: XF36_05685, XF36_27320; 2-oxoisovalerate dehydrogenase E1 component subunit beta: XF36_05690, XF36_27315. Then: 3-Methyl-1-hydroxybutyl-ThPP + Enzyme N6-(lipoyl)lysine <=> [Dihydrolipoyllysine-residue (2-methylpropanoyl)transferase] S-(3-methylbutanoyl)dihydrolipoyllysine + Thiamin diphosphate (R07602, EC 1.2.4.4). Catalysed by 2-oxoisovalerate dehydrogenase E1 component subunit alpha: XF36_05685, XF36_27320; 2-oxoisovalerate dehydrogenase E1 component subunit beta: XF36_05690, XF36_27315.
3. [Dihydrolipoyllysine-residue (2-methylpropanoyl)transferase] S-(3-methylbutanoyl)dihydrolipoyllysine => 3-Methylbutanoyl-CoA + Enzyme N6-(dihydrolipoyl)lysine. 3-Methylbutanoyl-CoA + Enzyme N6-(dihydrolipoyl)lysine <=> CoA + [Dihydrolipoyllysine-residue (2-methylpropanoyl)transferase] S-(3-methylbutanoyl)dihydrolipoyllysine (R04097, EC 2.3.1.168). Catalysed by 2-oxoisovalerate dehydrogenase E2 component (dihydrolipoyl transacylase): XF36_27310, XF36_05695.
4. Enzyme N6-(dihydrolipoyl)lysine => Enzyme N6-(lipoyl)lysine. Enzyme N6-(dihydrolipoyl)lysine + NAD+ <=> Enzyme N6-(lipoyl)lysine + NADH + H+ (R07618, EC 1.8.1.4). Catalysed by dihydrolipoyl dehydrogenase: XF36_10375, XF36_08770.
5. From the product of step 3: 3-Methylbutanoyl-CoA => 3-Methylcrotonyl-CoA. 3-Methylbutanoyl-CoA + FAD <=> 3-Methylcrotonyl-CoA + FADH2 (R04095, EC 1.3.8.7). Catalysed by acyl-CoA dehydrogenase: XF36_00215, XF36_16120, XF36_10180, XF36_12160, XF36_18390, XF36_24400, XF36_03310.
6. 3-Methylcrotonyl-CoA => 3-Methylglutaconyl-CoA. ATP + 3-Methylcrotonyl-CoA + HCO3- <=> ADP + Orthophosphate + 3-Methylglutaconyl-CoA (R04138, EC 6.4.1.4). Catalysed by 3-methylcrotonyl-CoA carboxylase alpha subunit: XF36_26120; 3-methylcrotonyl-CoA carboxylase beta subunit: XF36_26115.
7. 3-Methylglutaconyl-CoA <=> (S)-3-Hydroxy-3-methylglutaryl-CoA. (S)-3-Hydroxy-3-methylglutaryl-CoA <=> 3-Methylglutaconyl-CoA + H2O (R02085, EC 4.2.1.18). Catalysed by methylglutaconyl-CoA hydratase: XF36_16810.
8. (S)-3-Hydroxy-3-methylglutaryl-CoA => Acetoacetate. (S)-3-Hydroxy-3-methylglutaryl-CoA <=> Acetyl-CoA + Acetoacetate (R01360, EC 4.1.3.4). Catalysed by hydroxymethylglutaryl-CoA lyase: XF36_01955, XF36_12630.

## Propanoyl-CoA metabolism, propanoyl-CoA => succinyl-CoA (module M00741, complete in this genome)
1. Propanoyl-CoA => (S)-Methylmalonyl-CoA. ATP + Propanoyl-CoA + HCO3- <=> ADP + Orthophosphate + (S)-Methylmalonyl-CoA (R01859, EC 6.4.1.3). Catalysed by acetyl-CoA/propionyl-CoA/long-chain acyl-CoA carboxylase, biotin carboxylase, biotin carboxyl carrier protein: XF36_01865; propionyl-CoA/long-chain acyl-CoA carboxylase carboxyl transferase subunit: XF36_01940; acyl-CoA carboxylase epsilon subunit: XF36_01935.
2. (S)-Methylmalonyl-CoA <=> (R)-Methylmalonyl-CoA. (R)-Methylmalonyl-CoA <=> (S)-Methylmalonyl-CoA (R02765, EC 5.1.99.1). Catalysed by methylmalonyl-CoA/ethylmalonyl-CoA epimerase: XF36_19285.
3. (R)-Methylmalonyl-CoA <=> Succinyl-CoA (R00833, EC 5.4.99.2). Catalysed by methylmalonyl-CoA mutase: XF36_10020, XF36_10025.

## Further reactions
* L-Leucine <=> 4-Methyl-2-oxopentanoate. L-Leucine + H2O + NAD+ <=> 4-Methyl-2-oxopentanoate + Ammonia + NADH + H+ (R01088, EC 1.4.1.9). Catalysed by leucine dehydrogenase: XF36_27655.
* 3-Methyl-2-oxobutanoic acid + Thiamin diphosphate => 2-Methyl-1-hydroxypropyl-ThPP. 3-Methyl-2-oxobutanoic acid + Thiamin diphosphate <=> 2-Methyl-1-hydroxypropyl-ThPP + CO2 (R07599, EC 1.2.4.4). Catalysed by 2-oxoisovalerate dehydrogenase E1 component subunit alpha: XF36_05685, XF36_27320; 2-oxoisovalerate dehydrogenase E1 component subunit beta: XF36_05690, XF36_27315.
* 2-Methyl-1-hydroxypropyl-ThPP + Enzyme N6-(lipoyl)lysine <=> [Dihydrolipoyllysine-residue (2-methylpropanoyl)transferase] S-(2-methylpropanoyl)dihydrolipoyllysine + Thiamin diphosphate (R07600, EC 1.2.4.4). Catalysed by 2-oxoisovalerate dehydrogenase E1 component subunit alpha: XF36_05685, XF36_27320; 2-oxoisovalerate dehydrogenase E1 component subunit beta: XF36_05690, XF36_27315.
* (S)-3-Methyl-2-oxopentanoic acid + Thiamin diphosphate => 2-Methyl-1-hydroxybutyl-ThPP. (S)-3-Methyl-2-oxopentanoic acid + Thiamin diphosphate <=> 2-Methyl-1-hydroxybutyl-ThPP + CO2 (R07603, EC 1.2.4.4). Catalysed by 2-oxoisovalerate dehydrogenase E1 component subunit alpha: XF36_05685, XF36_27320; 2-oxoisovalerate dehydrogenase E1 component subunit beta: XF36_05690, XF36_27315.
* Enzyme N6-(lipoyl)lysine + 2-Methyl-1-hydroxybutyl-ThPP => [Dihydrolipoyllysine-residue (2-methylpropanoyl)transferase] S-(2-methylbutanoyl)dihydrolipoyllysine + Thiamin diphosphate. 2-Methyl-1-hydroxybutyl-ThPP + Enzyme N6-(lipoyl)lysine <=> [Dihydrolipoyllysine-residue (2-methylpropanoyl)transferase] S-(2-methylbutanoyl)dihydrolipoyllysine + Thiamin diphosphate (R07604, EC 1.2.4.4). Catalysed by 2-oxoisovalerate dehydrogenase E1 component subunit alpha: XF36_05685, XF36_27320; 2-oxoisovalerate dehydrogenase E1 component subunit beta: XF36_05690, XF36_27315.
* [Dihydrolipoyllysine-residue (2-methylpropanoyl)transferase] S-(2-methylbutanoyl)dihydrolipoyllysine => (S)-2-Methylbutanoyl-CoA + Enzyme N6-(dihydrolipoyl)lysine. (S)-2-Methylbutanoyl-CoA + Enzyme N6-(dihydrolipoyl)lysine <=> CoA + [Dihydrolipoyllysine-residue (2-methylpropanoyl)transferase] S-(2-methylbutanoyl)dihydrolipoyllysine (R03174, EC 2.3.1.168). Catalysed by 2-oxoisovalerate dehydrogenase E2 component (dihydrolipoyl transacylase): XF36_27310, XF36_05695.
* (S)-2-Methylbutanoyl-CoA => 2-Methylbut-2-enoyl-CoA. (S)-2-Methylbutanoyl-CoA + Acceptor <=> 2-Methylbut-2-enoyl-CoA + Reduced acceptor (R03172, EC 1.3.8.5, 1.3.8.7). Catalysed by acyl-CoA dehydrogenase: XF36_00215, XF36_16120, XF36_10180, XF36_12160, XF36_18390, XF36_24400, XF36_03310; short-chain 2-methylacyl-CoA dehydrogenase: XF36_26125.
* 2-Methylbut-2-enoyl-CoA => (2S,3S)-3-Hydroxy-2-methylbutanoyl-CoA. (2S,3S)-3-Hydroxy-2-methylbutanoyl-CoA <=> 2-Methylbut-2-enoyl-CoA + H2O (R04204, EC 4.2.1.17). Catalysed by enoyl-CoA hydratase: XF36_04540, XF36_00740, XF36_19155; 3-hydroxyacyl-CoA dehydrogenase / enoyl-CoA hydratase / 3-hydroxybutyryl-CoA epimerase: XF36_22005.
* (2S,3S)-3-Hydroxy-2-methylbutanoyl-CoA <=> 2-Methylacetoacetyl-CoA. (2S,3S)-3-Hydroxy-2-methylbutanoyl-CoA + NAD+ <=> 2-Methylacetoacetyl-CoA + NADH + H+ (R04203, EC 1.1.1.35). Catalysed by 3-hydroxyacyl-CoA dehydrogenase / enoyl-CoA hydratase / 3-hydroxybutyryl-CoA epimerase: XF36_22005.
* 2-Methylacetoacetyl-CoA => Propanoyl-CoA + Acetyl-CoA. Propanoyl-CoA + Acetyl-CoA <=> CoA + 2-Methylacetoacetyl-CoA (R00927, EC 2.3.1.16). Catalysed by acetyl-CoA acyltransferase: XF36_12265, XF36_03875, XF36_18330.
* Acetyl-CoA <=> Acetoacetyl-CoA. 2 Acetyl-CoA <=> CoA + Acetoacetyl-CoA (R00238, EC 2.3.1.16, 2.3.1.9). Catalysed by acetyl-CoA C-acetyltransferase: XF36_20685, XF36_26190, XF36_19280, XF36_24800, XF36_06510, XF36_25965, XF36_22010; acetyl-CoA acyltransferase: XF36_12265, XF36_03875, XF36_18330.
* [Dihydrolipoyllysine-residue (2-methylpropanoyl)transferase] S-(2-methylpropanoyl)dihydrolipoyllysine => 2-Methylpropanoyl-CoA + Enzyme N6-(dihydrolipoyl)lysine. 2-Methylpropanoyl-CoA + Enzyme N6-(dihydrolipoyl)lysine <=> CoA + [Dihydrolipoyllysine-residue (2-methylpropanoyl)transferase] S-(2-methylpropanoyl)dihydrolipoyllysine (R02662, EC 2.3.1.168). Catalysed by 2-oxoisovalerate dehydrogenase E2 component (dihydrolipoyl transacylase): XF36_27310, XF36_05695.
* 2-Methylpropanoyl-CoA => 2-Methylprop-2-enoyl-CoA. 2-Methylpropanoyl-CoA + Acceptor <=> 2-Methylprop-2-enoyl-CoA + Reduced acceptor (R02661, EC 1.3.8.5, 1.3.8.7). Catalysed by acyl-CoA dehydrogenase: XF36_00215, XF36_16120, XF36_10180, XF36_12160, XF36_18390, XF36_24400, XF36_03310; short-chain 2-methylacyl-CoA dehydrogenase: XF36_26125.
* 2-Methylprop-2-enoyl-CoA => (S)-3-Hydroxyisobutyryl-CoA. 2-Methylprop-2-enoyl-CoA + H2O <=> (S)-3-Hydroxyisobutyryl-CoA (R04224, EC 4.2.1.17). Catalysed by enoyl-CoA hydratase: XF36_04540, XF36_00740, XF36_19155; 3-hydroxyacyl-CoA dehydrogenase / enoyl-CoA hydratase / 3-hydroxybutyryl-CoA epimerase: XF36_22005.
* (S)-3-Hydroxyisobutyrate <=> (S)-Methylmalonate semialdehyde. (S)-3-Hydroxyisobutyrate + NAD+ <=> (S)-Methylmalonate semialdehyde + NADH + H+ (R05066, EC 1.1.1.31). Catalysed by 3-hydroxyisobutyrate dehydrogenase: XF36_04535, XF36_21360.
* (S)-Methylmalonate semialdehyde => Methylmalonate. (S)-Methylmalonate semialdehyde + NAD+ + H2O <=> Methylmalonate + NADH + H+ (R03869, EC 1.2.1.3). Catalysed by aldehyde dehydrogenase (NAD+): XF36_03390, XF36_18570, XF36_23890, XF36_16195, XF36_16230, XF36_02715, XF36_26535.
* 3-Methylcrotonyl-CoA <=> 3-Hydroxyisovaleryl-CoA. 3-Hydroxyisovaleryl-CoA <=> 3-Methylcrotonyl-CoA + H2O (R04137, EC 4.2.1.17). Catalysed by enoyl-CoA hydratase: XF36_04540, XF36_00740, XF36_19155; 3-hydroxyacyl-CoA dehydrogenase / enoyl-CoA hydratase / 3-hydroxybutyryl-CoA epimerase: XF36_22005.
* Acetoacetate <=> Acetoacetyl-CoA. Succinyl-CoA + Acetoacetate <=> Succinate + Acetoacetyl-CoA (R00410, EC 2.8.3.5). Catalysed by 3-oxoacid CoA-transferase subunit A: XF36_07945; 3-oxoacid CoA-transferase subunit B: XF36_07940.
* Acetoacetate => Acetoacetyl-CoA. ATP + Acetoacetate + CoA <=> AMP + Diphosphate + Acetoacetyl-CoA (R01357, EC 6.2.1.16). Catalysed by acetoacetyl-CoA synthetase: XF36_24180, XF36_27620.
* L-Valine <=> 3-Methyl-2-oxobutanoic acid. L-Valine + 2-Oxoglutarate <=> 3-Methyl-2-oxobutanoic acid + L-Glutamate (R01214, EC 2.6.1.42). Catalysed by branched-chain amino acid aminotransferase: XF36_08805.
* L-Valine <=> 3-Methyl-2-oxobutanoic acid. L-Valine + H2O + NAD+ <=> 3-Methyl-2-oxobutanoic acid + Ammonia + NADH + H+ (R01434, EC 1.4.1.9). Catalysed by leucine dehydrogenase: XF36_27655.
* 2-Methyl-3-oxopropanoate => Propanoyl-CoA. 2-Methyl-3-oxopropanoate + CoA + NAD+ <=> Propanoyl-CoA + CO2 + NADH + H+ (R00922, EC 1.2.1.27). Catalysed by malonate-semialdehyde dehydrogenase (acetylating) / methylmalonate-semialdehyde dehydrogenase: XF36_11390, XF36_04520.
* L-Isoleucine <=> (S)-3-Methyl-2-oxopentanoic acid. L-Isoleucine + 2-Oxoglutarate <=> (S)-3-Methyl-2-oxopentanoic acid + L-Glutamate (R02199, EC 2.6.1.42). Catalysed by branched-chain amino acid aminotransferase: XF36_08805.

## Modules complete in this genome
* Leucine degradation, leucine => acetoacetate + acetyl-CoA (M00036)
* Propanoyl-CoA metabolism, propanoyl-CoA => succinyl-CoA (M00741)
